Lactobacillus rhamnosus LRHMDP3 (Tjmoutinho/Lactobacillus): Arginine and proline metabolism
Organism: Lacticaseibacillus rhamnosus LRHMDP3
12 reactions and 10 genes.
The model file names no subsystems; reactions are grouped by the subsystem or pathway that their identifiers have in BiGG, VMH, KEGG or MetaCyc, so a group may be only a fragment of its pathway.

reaction | equation | compartment | EC | gene rule | PMID
rxn00179_c: ATP:L-glutamate 5-phosphotransferase | ATP + L-Glutamate <=> ADP + L-Glutamyl 5-phosphate | cytosol | 2.7.2.11 | 1203259_._4_._peg_._2166 | -
rxn02373_c: L-glutamate-5-semialdehyde:NADP+ 5-oxidoreductase (phosphorylating) | NADPH + H+ + L-Glutamyl 5-phosphate => NADP + Phosphate + L-Glutamate5-semialdehyde | cytosol | 1.2.1.41 | 1203259_._4_._peg_._2165 | -
rxn02374_c: L-glutamate 5-semialdehyde dehydratase (spontaneous) | L-Glutamate5-semialdehyde => H2O + H+ + 1-Pyrroline-5-carboxylate | cytosol | - | - | -
rxn00931_c: L-Proline:NADP+ 5-oxidoreductase | NADP + L-Proline <=> NADPH + 2 H+ + 1-Pyrroline-5-carboxylate | cytosol | 1.5.1.2 | 1203259_._4_._peg_._2542 | -
rxn00929_c: L-Proline:NAD+ 5-oxidoreductase | NAD + L-Proline <=> NADH + 2 H+ + 1-Pyrroline-5-carboxylate | cytosol | 1.5.1.2 | 1203259_._4_._peg_._2542 | -
rxn00467_c: L-Ornithine:2-oxo-acid aminotransferase | L-Glutamate + L-Glutamate5-semialdehyde => 2-Oxoglutarate + Ornithine | cytosol | 2.6.1.13 | - | -
rxn00470_c: L-ornithine carboxy-lyase (putrescine-forming) | Ornithine + H+ => CO2 + Putrescine | cytosol | 4.1.1.17 | 1203259_._4_._peg_._106 or 1203259_._4_._peg_._695 | -
rxn01461_c: L-Arginine:4-aminobutanoate amidinotransferase | L-Arginine + GABA <=> Ornithine + 4-Guanidinobutanoate | cytosol | 2.1.4.1 | 1203259_._4_._peg_._1212 or 1203259_._4_._peg_._1704 or 1203259_._4_._peg_._1720 | -
rxn05127_c: gamma-glutamyl-gamma aminobutyric acid dehydrogenase | H2O + NADP + gamma-glutamyl-gamma-butyraldehyde => NADPH + 2 H+ + gamma-Glutamyl-GABA | cytosol | 1.2.1.- | 1203259_._4_._peg_._699 | -
rxn02275_c: 4-Guanidinobutanamide amidohydrolase | H2O + 4-Guanidinobutanamide => NH3 + 4-Guanidinobutanoate | cytosol | 3.5.1.4 | 1203259_._4_._peg_._563 | -
rxn01851_c: 4-aminobutanal:NAD+ 1-oxidoreductase | H2O + NAD + 4-Aminobutanal => NADH + 2 H+ + GABA | cytosol | 1.2.1.-, 1.2.1.19, 1.2.1.3 | 1203259_._4_._peg_._699 | -
rxn05126_c: rxn05126 | H2O + NAD + gamma-glutamyl-gamma-butyraldehyde => NADH + 2 H+ + gamma-Glutamyl-GABA | cytosol | 1.2.1.- | 1203259_._4_._peg_._699 | -